Pathway: Drug metabolism - other enzymes - Acinetobacter sp. C26M
KEGG pathway accz00983
Organism: Acinetobacter sp. C26M
The steps and any description are KEGG's general ones. This genome's genes are matched to them by orthology.
Only part of this genome's gene assignments is listed here.
Class: Metabolism > Xenobiotics biodegradation and metabolism

[Reactions]
  6-Methylmercaptopurine => 6-Methylthiopurine 5'-monophosphate ribonucleotide. 6-Methylmercaptopurine + 5-Phospho-alpha-D-ribose 1-diphosphate <=> 6-Methylthiopurine 5'-monophosphate ribonucleotide + Diphosphate (R08238, EC 2.4.2.8). Catalysed by hypoxanthine phosphoribosyltransferase: hpt (NDN11_18125).
  Mercaptopurine (INN) => 6-Thioinosine-5'-monophosphate. 6-Mercaptopurine + 5-Phospho-alpha-D-ribose 1-diphosphate <=> 6-Thioinosine-5'-monophosphate + Diphosphate (R08237, EC 2.4.2.8). Catalysed by hypoxanthine phosphoribosyltransferase: hpt.
  6-Thioxanthine 5'-monophosphate => 6-Thioguanosine monophosphate. 6-Thioxanthine 5'-monophosphate + ATP + L-Glutamine + H2O <=> 6-Thioguanosine monophosphate + AMP + Diphosphate + L-Glutamate (R08244, EC 6.3.5.2). Catalysed by GMP synthase (glutamine-hydrolysing): guaA (NDN11_17410).
  Tioguanine (INN) => 6-Thioguanosine monophosphate. Thioguanine + 5-Phospho-alpha-D-ribose 1-diphosphate <=> 6-Thioguanosine monophosphate + Diphosphate (R08245, EC 2.4.2.8). Catalysed by hypoxanthine phosphoribosyltransferase: hpt.
